A KEGG organism pathway
Organism: Pseudactinotalea sp. HY158 (Prokaryotes > Bacteria > Actinomycetota > Pseudactinotalea) (part 2 of 6)
Derived from the reference map by orthology, which does not show that the pathway is active here.

Reaction sequence 16:
Step 2: N-Acetyl-L-glutamate <=> N-Acetyl-L-glutamate 5-phosphate. ATP + N-Acetyl-L-glutamate <=> ADP + N-Acetyl-L-glutamate 5-phosphate (R02649, EC 2.7.2.8). Catalysed by acetylglutamate kinase: argB (GCE65_05785).
Step 3: N-Acetyl-L-glutamate 5-phosphate <=> N-Acetyl-L-glutamate 5-semialdehyde. N-Acetyl-L-glutamate 5-semialdehyde + Orthophosphate + NADP+ <=> N-Acetyl-L-glutamate 5-phosphate + NADPH + H+ (R03443, EC 1.2.1.38). Catalysed by N-acetyl-gamma-glutamyl-phosphate reductase: GCE65_05775.
Step 4: N-Acetyl-L-glutamate 5-semialdehyde <=> N-Acetylornithine. N-Acetylornithine + 2-Oxoglutarate <=> N-Acetyl-L-glutamate 5-semialdehyde + L-Glutamate (R02283, EC 2.6.1.11). Catalysed by acetylornithine/N-succinyldiaminopimelate aminotransferase: GCE65_05790.
Step 5: N-Acetylornithine <=> L-Ornithine. N-Acetylornithine + L-Glutamate <=> L-Ornithine + N-Acetyl-L-glutamate (R02282, EC 2.3.1.35). Catalysed by glutamate N-acetyltransferase / amino-acid N-acetyltransferase: argJ.

Reaction sequence 17:
Step 1: IMP <=> Xanthosine 5'-phosphate. IMP + NAD+ + H2O <=> Xanthosine 5'-phosphate + NADH + H+ (R01130, EC 1.1.1.205). Catalysed by IMP dehydrogenase: GCE65_13355, guaB (GCE65_13360).
Step 2: Xanthosine 5'-phosphate <=> GMP. ATP + Xanthosine 5'-phosphate + Ammonia <=> AMP + Diphosphate + GMP (R01230, EC 6.3.5.2). Catalysed by GMP synthase (glutamine-hydrolysing): GCE65_01495, GCE65_02655, guaA (GCE65_13305). Alternatively: ATP + Xanthosine 5'-phosphate + L-Glutamine + H2O <=> AMP + Diphosphate + GMP + L-Glutamate (R01231, EC 6.3.5.2). Catalysed by GMP synthase (glutamine-hydrolysing): GCE65_01495, GCE65_02655, guaA.
Step 3: GMP <=> GDP. ATP + GMP <=> ADP + GDP (R00332, EC 2.7.4.8). Catalysed by guanylate kinase: GCE65_07495.
Step 4: GDP <=> GTP. ATP + GDP <=> ADP + GTP (R00330, EC 2.7.4.6). Catalysed by nucleoside-diphosphate kinase: GCE65_10675.

Reaction sequence 18:
Step 1: UMP <=> UDP. ATP + UMP <=> ADP + UDP (R00158, EC 2.7.4.22). Catalysed by uridylate kinase: GCE65_10540.
Step 2: UDP <=> UTP. ATP + UDP <=> ADP + UTP (R00156, EC 2.7.4.6). Catalysed by nucleoside-diphosphate kinase: GCE65_10675.
Step 3: UTP <=> CTP. ATP + UTP + Ammonia <=> ADP + Orthophosphate + CTP (R00571, EC 6.3.4.2). Catalysed by CTP synthase: GCE65_05900. Alternatively: ATP + UTP + L-Glutamine + H2O <=> ADP + Orthophosphate + CTP + L-Glutamate (R00573, EC 6.3.4.2). Catalysed by CTP synthase: GCE65_05900.
Step 4: CTP <=> CDP. ATP + CDP <=> ADP + CTP (R00570, EC 2.7.4.6). Catalysed by nucleoside-diphosphate kinase: GCE65_10675.

Reaction sequence 19:
Step 1: L-Aspartate <=> 4-Phospho-L-aspartate. Reaction R00480 (GCE65_01605), as in step 1 of reaction sequence 7.
Step 2: 4-Phospho-L-aspartate <=> L-Aspartate 4-semialdehyde. Reaction R02291 (GCE65_01610), as in step 2 of reaction sequence 7.
Step 3: L-Aspartate 4-semialdehyde <=> L-2,4-Diaminobutanoate. L-Glutamate + L-Aspartate 4-semialdehyde <=> 2-Oxoglutarate + L-2,4-Diaminobutanoate (R06977, EC 2.6.1.76). Catalysed by diaminobutyrate-2-oxoglutarate transaminase: ectB (GCE65_03060).
Step 4: L-2,4-Diaminobutanoate <=> N(gamma)-Acetyldiaminobutyrate. L-2,4-Diaminobutanoate + Acetyl-CoA <=> N(gamma)-Acetyldiaminobutyrate + CoA (R06978, EC 2.3.1.178). Catalysed by L-2,4-diaminobutyric acid acetyltransferase: ectA (GCE65_03065).
Step 5: N(gamma)-Acetyldiaminobutyrate <=> Ectoine. N(gamma)-Acetyldiaminobutyrate <=> H2O + Ectoine (R06979, EC 4.2.1.108). Catalysed by L-ectoine synthase: ectC (GCE65_03055).

Reaction sequence 20:
Step 1: Pantothenate <=> D-4'-Phosphopantothenate. ATP + Pantothenate <=> ADP + D-4'-Phosphopantothenate (R03018, EC 2.7.1.33). Catalysed by type I pantothenate kinase: GCE65_13520.
Step 2: D-4'-Phosphopantothenate <=> (R)-4'-Phosphopantothenoyl-L-cysteine. CTP + D-4'-Phosphopantothenate + L-Cysteine <=> CMP + Diphosphate + (R)-4'-Phosphopantothenoyl-L-cysteine (R04231, EC 6.3.2.5). Catalysed by phosphopantothenoylcysteine decarboxylase / phosphopantothenate---cysteine ligase: coaBC (GCE65_07505).
Step 3: (R)-4'-Phosphopantothenoyl-L-cysteine <=> Pantetheine 4'-phosphate. (R)-4'-Phosphopantothenoyl-L-cysteine <=> Pantetheine 4'-phosphate + CO2 (R03269, EC 4.1.1.36). Catalysed by phosphopantothenoylcysteine decarboxylase / phosphopantothenate---cysteine ligase: coaBC.
Step 4: Pantetheine 4'-phosphate <=> Dephospho-CoA. ATP + Pantetheine 4'-phosphate <=> Diphosphate + Dephospho-CoA (R03035, EC 2.7.7.3). Catalysed by pantetheine-phosphate adenylyltransferase: coaD (GCE65_05430).
Step 5: Dephospho-CoA <=> CoA. ATP + Dephospho-CoA <=> ADP + CoA (R00130, EC 2.7.1.24). Catalysed by dephospho-CoA kinase: GCE65_06545.

Reaction sequence 21:
Step 1: IMP <=> N6-(1,2-Dicarboxyethyl)-AMP. GTP + IMP + L-Aspartate <=> GDP + Orthophosphate + N6-(1,2-Dicarboxyethyl)-AMP (R01135, EC 6.3.4.4). Catalysed by adenylosuccinate synthase: GCE65_14900.
Step 2: N6-(1,2-Dicarboxyethyl)-AMP <=> AMP. N6-(1,2-Dicarboxyethyl)-AMP <=> Fumarate + AMP (R01083, EC 4.3.2.2). Catalysed by adenylosuccinate lyase: purB.
Step 3: AMP <=> ADP. ATP + AMP <=> 2 ADP (R00127, EC 2.7.4.3). Catalysed by adenylate kinase: GCE65_13590.
Step 4: ADP <=> ATP. ATP + NDP <=> ADP + Nucleoside triphosphate (R00331, EC 2.7.4.6). Catalysed by nucleoside-diphosphate kinase: GCE65_10675.

Reaction sequence 22:
Step 1: alpha-D-Glucose <=> alpha-D-Glucose 6-phosphate. ATP + alpha-D-Glucose <=> ADP + alpha-D-Glucose 6-phosphate (R01786, EC 2.7.1.2). Catalysed by glucokinase: GCE65_01310, GCE65_01760. Alternatively: Polyphosphate + alpha-D-Glucose <=> Polyphosphate + alpha-D-Glucose 6-phosphate (R02189, EC 2.7.1.63). Catalysed by polyphosphate glucokinase: GCE65_08220, GCE65_13550.
Step 2: alpha-D-Glucose 6-phosphate <=> D-Glucose 1-phosphate. D-Glucose 1-phosphate <=> alpha-D-Glucose 6-phosphate (R00959, EC 5.4.2.2). Catalysed by phosphoglucomutase: GCE65_01090.
Step 3: D-Glucose 1-phosphate <=> UDP-glucose. UTP + D-Glucose 1-phosphate <=> Diphosphate + UDP-glucose (R00289, EC 2.7.7.9). Catalysed by UTP--glucose-1-phosphate uridylyltransferase: GCE65_02935.

Reaction sequence 23:
Step 1: Glycine + Lipoylprotein <=> [Protein]-S8-aminomethyldihydrolipoyllysine + CO2 (R03425, EC 1.4.4.2). Catalysed by glycine cleavage system P protein (glycine dehydrogenase): gcvP (GCE65_06950).
Step 2: [Protein]-S8-aminomethyldihydrolipoyllysine + Tetrahydrofolate <=> Dihydrolipoylprotein + 5,10-Methylenetetrahydrofolate + Ammonia (R04125, EC 2.1.2.10). Catalysed by glycine cleavage system T protein (aminomethyltransferase): gcvT (GCE65_06940).
Step 3: Dihydrolipoylprotein <=> Lipoylprotein. Dihydrolipoylprotein + NAD+ <=> Lipoylprotein + NADH + H+ (R03815, EC 1.8.1.4). Catalysed by dihydrolipoyl dehydrogenase: lpdA.
Step 4: From the substrate of step 2: Glycine + Tetrahydrofolate <=> Ammonia + 5,10-Methylenetetrahydrofolate. Glycine + Tetrahydrofolate + NAD+ <=> 5,10-Methylenetetrahydrofolate + Ammonia + CO2 + NADH + H+ (R01221, EC 1.4.1.27). Catalysed by glycine cleavage system P protein (glycine dehydrogenase): gcvP; dihydrolipoyl dehydrogenase: lpdA; glycine cleavage system T protein (aminomethyltransferase): gcvT; glycine cleavage system H protein: gcvH (GCE65_06945).

Reaction sequence 24:
Step 1: D-Galactose <=> alpha-D-Galactose (R10619, EC 5.1.3.3). Catalysed by aldose 1-epimerase: GCE65_03990, GCE65_04720.
Step 2: alpha-D-Galactose <=> alpha-D-Galactose 1-phosphate. ATP + alpha-D-Galactose <=> ADP + alpha-D-Galactose 1-phosphate (R01092, EC 2.7.1.6). Catalysed by galactokinase: galK (GCE65_13055).
Step 3: alpha-D-Galactose 1-phosphate + UDP-glucose <=> UDP-alpha-D-galactose + D-Glucose 1-phosphate. UDP-glucose + alpha-D-Galactose 1-phosphate <=> D-Glucose 1-phosphate + UDP-alpha-D-galactose (R00955, EC 2.7.7.12). Catalysed by UDPglucose--hexose-1-phosphate uridylyltransferase: galT (GCE65_13050).
Step 4: UDP-alpha-D-galactose <=> UDP-glucose. UDP-glucose <=> UDP-alpha-D-galactose (R00291, EC 5.1.3.2). Catalysed by UDP-glucose 4-epimerase: galE (GCE65_14510).

Reaction sequence 25:
Step 1: 3-Methyl-2-oxobutanoic acid + Acetyl-CoA <=> alpha-Isopropylmalate. alpha-Isopropylmalate + CoA <=> Acetyl-CoA + 3-Methyl-2-oxobutanoic acid + H2O (R01213, EC 2.3.3.13). Catalysed by 2-isopropylmalate synthase: GCE65_05165, leuA (GCE65_08465).
Step 2: alpha-Isopropylmalate => (2R,3S)-3-Isopropylmalate. alpha-Isopropylmalate <=> 2-Isopropylmaleate + H2O (R03968, EC 4.2.1.33). Catalysed by 3-isopropylmalate/(R)-2-methylmalate dehydratase large subunit: leuC (GCE65_05285); 3-isopropylmalate/(R)-2-methylmalate dehydratase small subunit: leuD (GCE65_05290). Then: (2R,3S)-3-Isopropylmalate <=> 2-Isopropylmaleate + H2O (R04001, EC 4.2.1.33). Catalysed by 3-isopropylmalate/(R)-2-methylmalate dehydratase large subunit: leuC; 3-isopropylmalate/(R)-2-methylmalate dehydratase small subunit: leuD.
Step 3: (2R,3S)-3-Isopropylmalate <=> 4-Methyl-2-oxopentanoate. (2R,3S)-3-Isopropylmalate + NAD+ <=> (2S)-2-Isopropyl-3-oxosuccinate + NADH + H+ (R04426, EC 1.1.1.85). Catalysed by 3-isopropylmalate dehydrogenase: GCE65_05150. Then: 4-Methyl-2-oxopentanoate + CO2 <=> (2S)-2-Isopropyl-3-oxosuccinate (R01652). Non-enzymatic.

Reaction sequence 26:
Step 1: D-Glucose 1-phosphate <=> dTDP-glucose. dTTP + D-Glucose 1-phosphate <=> Diphosphate + dTDP-glucose (R02328, EC 2.7.7.24). Catalysed by glucose-1-phosphate thymidylyltransferase: rfbA (GCE65_02535).
Step 2: dTDP-glucose <=> dTDP-4-oxo-6-deoxy-D-glucose. dTDP-glucose <=> dTDP-4-oxo-6-deoxy-D-glucose + H2O (R06513, EC 4.2.1.46). Catalysed by dTDP-glucose 4,6-dehydratase: rfbB (GCE65_02540).
Step 3: dTDP-4-oxo-6-deoxy-D-glucose <=> dTDP-4-dehydro-beta-L-rhamnose (R06514, EC 5.1.3.13). Catalysed by dTDP-4-dehydrorhamnose 3,5-epimerase/reductase: GCE65_02545.
Step 4: dTDP-4-dehydro-beta-L-rhamnose <=> dTDP-L-rhamnose. dTDP-L-rhamnose + NADP+ <=> dTDP-4-dehydro-beta-L-rhamnose + NADPH + H+ (R02777, EC 1.1.1.133). Catalysed by dTDP-4-dehydrorhamnose 3,5-epimerase/reductase: GCE65_02545.

Reaction sequence 27:
Step 1: GMP <=> Guanosine. GMP + H2O <=> Guanosine + Orthophosphate (R01227, EC 3.1.3.5). Catalysed by 5'-nucleotidase: GCE65_02145, GCE65_14775; 5'-nucleotidase: GCE65_15000; 5'/3'-nucleotidase: GCE65_14505.
Step 2: Guanosine <=> Guanine. Guanosine + Orthophosphate <=> Guanine + alpha-D-Ribose 1-phosphate (R02147, EC 2.4.2.1). Catalysed by purine-nucleoside phosphorylase: GCE65_12905; purine-nucleoside phosphorylase: deoD; purine-nucleoside/S-methyl-5'-thioadenosine phosphorylase / adenosine deaminase: GCE65_10915.
Step 3: Guanine <=> Xanthine. Guanine + H2O <=> Xanthine + Ammonia (R01676, EC 3.5.4.3). Catalysed by guanine deaminase: GCE65_03510.
Step 4: Xanthine <=> Urate. Reaction R02103 (GCE65_03525, xdhB), as in step 7 of reaction sequence 14.

Reaction sequence 28:
Step 1: 3-Phospho-D-glycerate <=> 3-Phosphonooxypyruvate. 3-Phospho-D-glycerate + NAD+ <=> 3-Phosphonooxypyruvate + NADH + H+ (R01513, EC 1.1.1.95). Catalysed by D-3-phosphoglycerate dehydrogenase / 2-oxoglutarate reductase: serA (GCE65_10250).
Step 2: 3-Phosphonooxypyruvate <=> O-Phospho-L-serine. O-Phospho-L-serine + 2-Oxoglutarate <=> 3-Phosphonooxypyruvate + L-Glutamate (R04173, EC 2.6.1.52). Catalysed by phosphoserine aminotransferase: GCE65_02755.
Step 3: O-Phospho-L-serine <=> L-Serine. O-Phospho-L-serine + H2O <=> L-Serine + Orthophosphate (R00582, EC 3.1.3.3). Catalysed by phosphoserine phosphatase: serB (GCE65_06055).

Reaction sequence 29:
Step 1: Dimethylallyl diphosphate + Isopentenyl diphosphate <=> Geranyl diphosphate. Dimethylallyl diphosphate + Isopentenyl diphosphate <=> Diphosphate + Geranyl diphosphate (R01658, EC 2.5.1.1). Catalysed by geranylgeranyl diphosphate synthase, type I: GCE65_06920, GCE65_11380; geranylgeranyl diphosphate synthase, type II: GCE65_12360.
Step 2: Geranyl diphosphate + Isopentenyl diphosphate <=> trans,trans-Farnesyl diphosphate. Geranyl diphosphate + Isopentenyl diphosphate <=> Diphosphate + trans,trans-Farnesyl diphosphate (R02003, EC 2.5.1.10). Catalysed by geranylgeranyl diphosphate synthase, type I: GCE65_06920, GCE65_11380; geranylgeranyl diphosphate synthase, type II: GCE65_12360.
Step 3: trans,trans-Farnesyl diphosphate + Isopentenyl diphosphate <=> Geranylgeranyl diphosphate. trans,trans-Farnesyl diphosphate + Isopentenyl diphosphate <=> Diphosphate + Geranylgeranyl diphosphate (R02061, EC 2.5.1.29). Catalysed by geranylgeranyl diphosphate synthase, type I: GCE65_06920, GCE65_11380; geranylgeranyl diphosphate synthase, type II: GCE65_12360.

Reaction sequence 30:
Step 1: L-Glutamate <=> L-Glutamyl 5-phosphate. ATP + L-Glutamate <=> ADP + L-Glutamyl 5-phosphate (R00239, EC 2.7.2.11). Catalysed by glutamate 5-kinase: GCE65_05525.
Step 2: L-Glutamyl 5-phosphate <=> L-Glutamate 5-semialdehyde. L-Glutamate 5-semialdehyde + Orthophosphate + NADP+ <=> L-Glutamyl 5-phosphate + NADPH + H+ (R03313, EC 1.2.1.41). Catalysed by glutamate-5-semialdehyde dehydrogenase: GCE65_09935.
Step 3: L-Glutamate 5-semialdehyde <=> (S)-1-Pyrroline-5-carboxylate. L-Glutamate 5-semialdehyde <=> (S)-1-Pyrroline-5-carboxylate + H2O (R03314). Non-enzymatic.
Step 4: (S)-1-Pyrroline-5-carboxylate <=> L-Proline. L-Proline + NADP+ <=> (S)-1-Pyrroline-5-carboxylate + NADPH + H+ (R01251, EC 1.5.1.2). Catalysed by pyrroline-5-carboxylate reductase: GCE65_14165.

Reaction sequence 31:
Step 1: L-Serine <=> O-Acetyl-L-serine. L-Serine + Acetyl-CoA <=> O-Acetyl-L-serine + CoA (R00586, EC 2.3.1.30). Catalysed by serine O-acetyltransferase: cysE (GCE65_11695).
Step 2: O-Acetyl-L-serine + Hydrogen sulfide <=> L-Cysteine. O-Acetyl-L-serine + Hydrogen sulfide <=> L-Cysteine + Acetate (R00897, EC 2.5.1.47). Catalysed by cysteine synthase: cysK (GCE65_11690).

Reaction sequence 32:
Step 1: Acetyl-CoA <=> Acetyl phosphate. Acetyl-CoA + Orthophosphate <=> CoA + Acetyl phosphate (R00230, EC 2.3.1.8). Catalysed by phosphate acetyltransferase: GCE65_13320.
Step 2: Acetyl phosphate <=> Acetate. ATP + Acetate <=> ADP + Acetyl phosphate (R00315, EC 2.7.2.1). Catalysed by acetate kinase: GCE65_13325.

Reaction sequence 33 (genes listed for only part of it):
Step 1: Palmitoyl-CoA <=> trans-Hexadec-2-enoyl-CoA. Palmitoyl-CoA + FAD <=> trans-Hexadec-2-enoyl-CoA + FADH2 (R01279, EC 1.3.3.6). Catalysed by acyl-CoA oxidase: GCE65_14805.
Step 2: trans-Hexadec-2-enoyl-CoA <=> (S)-3-Hydroxyhexadecanoyl-CoA. Reaction R04738. No gene is listed for this step.
Step 3: (S)-3-Hydroxyhexadecanoyl-CoA <=> 3-Oxopalmitoyl-CoA. Reaction R04737. No gene is listed for this step.
Step 4: 3-Oxopalmitoyl-CoA <=> Tetradecanoyl-CoA + Acetyl-CoA. Tetradecanoyl-CoA + Acetyl-CoA <=> CoA + 3-Oxopalmitoyl-CoA (R03991, EC 2.3.1.16). Catalysed by acetyl-CoA acyltransferase: GCE65_07105.
Step 5: Tetradecanoyl-CoA <=> trans-Tetradec-2-enoyl-CoA. Tetradecanoyl-CoA + FAD <=> trans-Tetradec-2-enoyl-CoA + FADH2 (R03990, EC 1.3.3.6). Catalysed by acyl-CoA oxidase: GCE65_14805.
Step 6: trans-Tetradec-2-enoyl-CoA <=> (S)-3-Hydroxytetradecanoyl-CoA. Reaction R04740. No gene is listed for this step.
Step 7: (S)-3-Hydroxytetradecanoyl-CoA <=> 3-Oxotetradecanoyl-CoA. Reaction R04739. No gene is listed for this step.
Step 8: 3-Oxotetradecanoyl-CoA <=> Lauroyl-CoA + Acetyl-CoA. Lauroyl-CoA + Acetyl-CoA <=> CoA + 3-Oxotetradecanoyl-CoA (R03858, EC 2.3.1.16). Catalysed by acetyl-CoA acyltransferase: GCE65_07105.
Step 9: Lauroyl-CoA <=> 2-trans-Dodecenoyl-CoA. Lauroyl-CoA + FAD <=> 2-trans-Dodecenoyl-CoA + FADH2 (R03857, EC 1.3.3.6). Catalysed by acyl-CoA oxidase: GCE65_14805.
Step 10: 2-trans-Dodecenoyl-CoA <=> (S)-3-Hydroxydodecanoyl-CoA. Reaction R04170. No gene is listed for this step.
Step 11: (S)-3-Hydroxydodecanoyl-CoA <=> 3-Oxododecanoyl-CoA. Reaction R04741. No gene is listed for this step.
Step 12: 3-Oxododecanoyl-CoA <=> Decanoyl-CoA + Acetyl-CoA. Decanoyl-CoA + Acetyl-CoA <=> CoA + 3-Oxododecanoyl-CoA (R04742, EC 2.3.1.16). Catalysed by acetyl-CoA acyltransferase: GCE65_07105.
Step 13: Decanoyl-CoA <=> trans-Dec-2-enoyl-CoA. Decanoyl-CoA + FAD <=> trans-Dec-2-enoyl-CoA + FADH2 (R04754, EC 1.3.3.6). Catalysed by acyl-CoA oxidase: GCE65_14805.
Step 14: trans-Dec-2-enoyl-CoA <=> (S)-Hydroxydecanoyl-CoA. Reaction R04744. No gene is listed for this step.
Step 15: (S)-Hydroxydecanoyl-CoA <=> 3-Oxodecanoyl-CoA. Reaction R04743. No gene is listed for this step.
Step 16: 3-Oxodecanoyl-CoA <=> Octanoyl-CoA + Acetyl-CoA. Octanoyl-CoA + Acetyl-CoA <=> CoA + 3-Oxodecanoyl-CoA (R03778, EC 2.3.1.16). Catalysed by acetyl-CoA acyltransferase: GCE65_07105.
Step 17: Octanoyl-CoA <=> trans-Oct-2-enoyl-CoA. Octanoyl-CoA + FAD <=> trans-Oct-2-enoyl-CoA + FADH2 (R03777, EC 1.3.3.6). Catalysed by acyl-CoA oxidase: GCE65_14805.
Step 18: trans-Oct-2-enoyl-CoA <=> (S)-3-Hydroxyoctanoyl-CoA. Reaction R04746. No gene is listed for this step.
Step 19: (S)-3-Hydroxyoctanoyl-CoA <=> 3-Oxooctanoyl-CoA. Reaction R04745. No gene is listed for this step.
Step 20: 3-Oxooctanoyl-CoA <=> Hexanoyl-CoA + Acetyl-CoA. Hexanoyl-CoA + Acetyl-CoA <=> CoA + 3-Oxooctanoyl-CoA (R04747, EC 2.3.1.16). Catalysed by acetyl-CoA acyltransferase: GCE65_07105.
Step 21: Hexanoyl-CoA <=> trans-Hex-2-enoyl-CoA. Hexanoyl-CoA + FAD <=> trans-Hex-2-enoyl-CoA + FADH2 (R04751, EC 1.3.3.6). Catalysed by acyl-CoA oxidase: GCE65_14805.
Step 22: trans-Hex-2-enoyl-CoA <=> (S)-Hydroxyhexanoyl-CoA. Reaction R04749. No gene is listed for this step.
Step 23: (S)-Hydroxyhexanoyl-CoA <=> 3-Oxohexanoyl-CoA. Reaction R04748. No gene is listed for this step.
Step 24: 3-Oxohexanoyl-CoA <=> Butanoyl-CoA + Acetyl-CoA. Acetyl-CoA + Butanoyl-CoA <=> CoA + 3-Oxohexanoyl-CoA (R01177, EC 2.3.1.16, 2.3.1.9). Catalysed by acetyl-CoA C-acetyltransferase: GCE65_14820; acetyl-CoA acyltransferase: GCE65_07105.
Step 25: Butanoyl-CoA <=> Crotonoyl-CoA. Butanoyl-CoA + FAD <=> FADH2 + Crotonoyl-CoA (R01175, EC 1.3.3.6). Catalysed by acyl-CoA oxidase: GCE65_14805.
Step 26: Crotonoyl-CoA <=> (S)-3-Hydroxybutanoyl-CoA. Reaction R03026. No gene is listed for this step.
Step 27: (S)-3-Hydroxybutanoyl-CoA <=> Acetoacetyl-CoA. Reaction R01975. No gene is listed for this step.
Step 28: Acetoacetyl-CoA <=> Acetyl-CoA. Reaction R00238 (GCE65_14820, GCE65_07105), as in step 1 of reaction sequence 8.

Reaction sequence 34 (genes listed for only part of it):
Step 1: Acetyl-CoA <=> Pyruvate. Reaction R01196 or R10866. No gene is listed for this step.
Step 2: Pyruvate <=> Phosphoenolpyruvate. ATP + Pyruvate + H2O <=> AMP + Phosphoenolpyruvate + Orthophosphate (R00199, EC 2.7.9.2). Catalysed by pyruvate, water dikinase: GCE65_09570. Alternatively: ATP + Pyruvate + Orthophosphate <=> AMP + Phosphoenolpyruvate + Diphosphate (R00206, EC 2.7.9.1). Catalysed by pyruvate, orthophosphate dikinase: GCE65_15230.
Step 3: Phosphoenolpyruvate <=> Oxaloacetate. Orthophosphate + Oxaloacetate <=> H2O + Phosphoenolpyruvate + CO2 (R00345, EC 4.1.1.31). Catalysed by phosphoenolpyruvate carboxylase: GCE65_12260.
Alternative to steps 2-3: Pyruvate <=> Oxaloacetate. ATP + Pyruvate + HCO3- <=> ADP + Orthophosphate + Oxaloacetate (R00344, EC 6.4.1.1). Catalysed by pyruvate carboxylase: GCE65_07755.
Step 4: Oxaloacetate <=> (S)-Malate. Reaction R00342 (GCE65_13180), as in step 10 of reaction sequence 2.
Step 5: (S)-Malate <=> Fumarate. Reaction R01082 (GCE65_13335), as in step 9 of reaction sequence 2.
Step 6: Fumarate <=> Succinate. Reaction R02164 (GCE65_13030, sdhB, sdhC, GCE65_13025), as in step 8 of reaction sequence 2.
Step 7: Succinate <=> Succinyl-CoA. Reaction R00405 (sucD, sucC), as in step 7 of reaction sequence 2.
Step 8: Succinyl-CoA <=> 2-Oxoglutarate. Reaction R01197. No gene is listed for this step.
Step 9: 2-Oxoglutarate <=> Isocitrate. Reaction R00267 (GCE65_13185), as in step 3 of reaction sequence 2.
Step 10: Isocitrate <=> cis-Aconitate. Reaction R01900 (acnA, GCE65_08765), as in step 2 of reaction sequence 2.
Step 11: cis-Aconitate <=> Citrate. Reaction R01325 (acnA, GCE65_08765), as in step 2 of reaction sequence 2.
Step 12: Citrate <=> (3S)-Citryl-CoA. Reaction R01322. No gene is listed for this step.
Step 13: (3S)-Citryl-CoA <=> Oxaloacetate + Acetyl-CoA. Reaction R00354. No gene is listed for this step.

Reaction sequence 35 (genes listed for only part of it):
Step 1: GTP <=> Formamidopyrimidine nucleoside triphosphate. GTP + H2O <=> Formamidopyrimidine nucleoside triphosphate (R00428, EC 3.5.4.16). Catalysed by GTP cyclohydrolase IA: folE (GCE65_00710), folE (GCE65_01965).
Step 2: Formamidopyrimidine nucleoside triphosphate <=> 2,5-Diaminopyrimidine nucleoside triphosphate. Formamidopyrimidine nucleoside triphosphate + H2O <=> 2,5-Diaminopyrimidine nucleoside triphosphate + Formate (R05046, EC 3.5.4.16). Catalysed by GTP cyclohydrolase IA: folE.
Step 3: 2,5-Diaminopyrimidine nucleoside triphosphate <=> 2,5-Diamino-6-(5'-triphosphoryl-3',4'-trihydroxy-2'-oxopentyl)-amino-4-oxopyrimidine (R05048, EC 3.5.4.16). Catalysed by GTP cyclohydrolase IA: folE.
Step 4: 2,5-Diamino-6-(5'-triphosphoryl-3',4'-trihydroxy-2'-oxopentyl)-amino-4-oxopyrimidine <=> 7,8-Dihydroneopterin 3'-triphosphate. 7,8-Dihydroneopterin 3'-triphosphate + H2O <=> 2,5-Diamino-6-(5'-triphosphoryl-3',4'-trihydroxy-2'-oxopentyl)-amino-4-oxopyrimidine (R04639, EC 3.5.4.16). Catalysed by GTP cyclohydrolase IA: folE.
Step 5: 7,8-Dihydroneopterin 3'-triphosphate <=> Dihydroneopterin phosphate. Reaction R04638. No gene is listed for this step.
Step 6: Dihydroneopterin phosphate <=> 7,8-Dihydroneopterin. Reaction R04621. No gene is listed for this step.
Alternative to steps 5-6: 7,8-Dihydroneopterin 3'-triphosphate <=> 7,8-Dihydroneopterin. 7,8-Dihydroneopterin 3'-triphosphate + 3 H2O <=> 7,8-Dihydroneopterin + 3 Orthophosphate (R04620, EC 3.1.3.1). Catalysed by alkaline phosphatase: phoA (GCE65_12115).
Step 7: 7,8-Dihydroneopterin <=> 6-(Hydroxymethyl)-7,8-dihydropterin. Reaction R03504. No gene is listed for this step.
Step 8: 6-(Hydroxymethyl)-7,8-dihydropterin <=> 6-Hydroxymethyl-7,8-dihydropterin diphosphate. Reaction R03503. No gene is listed for this step.
Step 9: From the product of step 7: 6-(Hydroxymethyl)-7,8-dihydropterin <=> Dihydropteroate. 6-(Hydroxymethyl)-7,8-dihydropterin + 4-Aminobenzoate <=> Dihydropteroate + H2O (R03066, EC 2.5.1.15). Catalysed by dihydropteroate synthase: folP (GCE65_01970).
Step 10: From the product of step 8: 6-Hydroxymethyl-7,8-dihydropterin diphosphate <=> Dihydropteroate. 6-Hydroxymethyl-7,8-dihydropterin diphosphate + 4-Aminobenzoate <=> Diphosphate + Dihydropteroate (R03067, EC 2.5.1.15). Catalysed by dihydropteroate synthase: folP.
Step 11: Dihydropteroate <=> Dihydrofolate. ATP + Dihydropteroate + L-Glutamate <=> ADP + Orthophosphate + Dihydrofolate (R02237, EC 6.3.2.12, 6.3.2.17). Catalysed by dihydrofolate synthase / folylpolyglutamate synthase: GCE65_10735.
Step 12: Dihydrofolate <=> Tetrahydrofolate. Tetrahydrofolate + NAD+ <=> Dihydrofolate + NADH + H+ (R00936, EC 1.5.1.3). Catalysed by dihydrofolate reductase: GCE65_12720. Alternatively: Tetrahydrofolate + NADP+ <=> Dihydrofolate + NADPH + H+ (R00939, EC 1.5.1.3). Catalysed by dihydrofolate reductase: GCE65_12720.

Reaction sequence 36 (genes listed for only part of it):
Step 1: CO2 + D-Ribulose 1,5-bisphosphate <=> 3-Phospho-D-glycerate. Reaction R00024. No gene is listed for this step.
Step 2: 3-Phospho-D-glycerate <=> 3-Phospho-D-glyceroyl phosphate. Reaction R01512 (pgk), as in step 3 of reaction sequence 11.
Step 3: 3-Phospho-D-glyceroyl phosphate <=> D-Glyceraldehyde 3-phosphate. Reaction R01061 (gap), as in step 2 of reaction sequence 11.
Step 4: D-Glyceraldehyde 3-phosphate <=> Glycerone phosphate. Reaction R01015 (GCE65_06685), as in step 1 of reaction sequence 11.
Step 5: D-Glyceraldehyde 3-phosphate + Glycerone phosphate <=> D-Fructose 1,6-bisphosphate. D-Fructose 1,6-bisphosphate <=> Glycerone phosphate + D-Glyceraldehyde 3-phosphate (R01068, EC 4.1.2.13). Catalysed by fructose-bisphosphate aldolase, class II: GCE65_12855, fbaA (GCE65_14990).
Step 6: D-Fructose 1,6-bisphosphate <=> D-Fructose 6-phosphate. Reaction R00762. No gene is listed for this step.
Step 7: D-Fructose 6-phosphate + D-Glyceraldehyde 3-phosphate <=> D-Erythrose 4-phosphate + D-Xylulose 5-phosphate. Reaction R01067 (GCE65_06720, GCE65_09420, GCE65_09425), as in step 8 of reaction sequence 1.
Step 8: D-Erythrose 4-phosphate + Glycerone phosphate <=> Sedoheptulose 1,7-bisphosphate. Sedoheptulose 1,7-bisphosphate <=> Glycerone phosphate + D-Erythrose 4-phosphate (R01829, EC 4.1.2.13). Catalysed by fructose-bisphosphate aldolase, class II: GCE65_12855, fbaA.
Step 9: From the product of step 7: D-Erythrose 4-phosphate + D-Fructose 6-phosphate <=> Sedoheptulose 7-phosphate + D-Glyceraldehyde 3-phosphate. Reaction R08575 (tal, GCE65_11765), as in step 7 of reaction sequence 1.
Step 10: From the product of step 8: Sedoheptulose 1,7-bisphosphate <=> Sedoheptulose 7-phosphate. Reaction R01845. No gene is listed for this step.
Step 11: Sedoheptulose 7-phosphate + D-Glyceraldehyde 3-phosphate <=> D-Ribose 5-phosphate + D-Xylulose 5-phosphate. Reaction R01641 (GCE65_06720, GCE65_09420, GCE65_09425), as in step 6 of reaction sequence 1.
Step 12: D-Ribose 5-phosphate <=> D-Ribulose 5-phosphate. Reaction R01056 (GCE65_00445, GCE65_11475, GCE65_11715), as in step 5 of reaction sequence 1.
Step 13: From the product of step 11: D-Xylulose 5-phosphate <=> D-Ribulose 5-phosphate. Reaction R01529 (rpe, GCE65_11720), as in step 4 of reaction sequence 1.
Step 14: D-Ribulose 5-phosphate <=> D-Ribulose 1,5-bisphosphate. Reaction R01523. No gene is listed for this step.

Reaction sequence 37 (genes listed for only part of it):
Step 1: L-Aspartate <=> 4-Phospho-L-aspartate. Reaction R00480 (GCE65_01605), as in step 1 of reaction sequence 7.
Step 2: 4-Phospho-L-aspartate <=> L-Aspartate 4-semialdehyde. Reaction R02291 (GCE65_01610), as in step 2 of reaction sequence 7.
Step 3: L-Aspartate 4-semialdehyde <=> (2S,4S)-4-Hydroxy-2,3,4,5-tetrahydrodipicolinate. Reaction R10147 (GCE65_01765, GCE65_03335, dapA), as in step 3 of reaction sequence 7.
Step 4: (2S,4S)-4-Hydroxy-2,3,4,5-tetrahydrodipicolinate <=> 2,3,4,5-Tetrahydrodipicolinate. Reaction R04198 (GCE65_10425), as in step 4 of reaction sequence 7. Alternatively: Reaction R04199 (GCE65_10425), as in step 4 of reaction sequence 7.
Step 5: 2,3,4,5-Tetrahydrodipicolinate <=> N-Succinyl-2-L-amino-6-oxoheptanedioate. Succinyl-CoA + 2,3,4,5-Tetrahydrodipicolinate + H2O <=> CoA + N-Succinyl-2-L-amino-6-oxoheptanedioate (R04365, EC 2.3.1.117). Catalysed by 2,3,4,5-tetrahydropyridine-2,6-dicarboxylate N-succinyltransferase: GCE65_04155.
Step 6: N-Succinyl-2-L-amino-6-oxoheptanedioate <=> N-Succinyl-LL-2,6-diaminoheptanedioate. N-Succinyl-LL-2,6-diaminoheptanedioate + 2-Oxoglutarate <=> N-Succinyl-2-L-amino-6-oxoheptanedioate + L-Glutamate (R04475, EC 2.6.1.17). Catalysed by acetylornithine/N-succinyldiaminopimelate aminotransferase: GCE65_05790.
Step 7: N-Succinyl-LL-2,6-diaminoheptanedioate <=> LL-2,6-Diaminoheptanedioate. Reaction R02734. No gene is listed for this step.
Step 8: LL-2,6-Diaminoheptanedioate <=> meso-2,6-Diaminoheptanedioate (R02735, EC 5.1.1.7). Catalysed by diaminopimelate epimerase: GCE65_10295.
Step 9: meso-2,6-Diaminoheptanedioate <=> L-Lysine. Reaction R00451 (lysA), as in step 7 of reaction sequence 7.

Reaction sequence 38 (genes listed for only part of it):
Step 1: L-Glutamate <=> L-Glutamyl-tRNA(Glu). tRNA(Glu) + L-Glutamate + ATP <=> L-Glutamyl-tRNA(Glu) + Diphosphate + AMP (R05578, EC 6.1.1.17). Catalysed by glutamyl-tRNA synthetase: GCE65_05255.
Step 2: L-Glutamyl-tRNA(Glu) <=> (S)-4-Amino-5-oxopentanoate. L-Glutamyl-tRNA(Glu) + NADPH + H+ <=> (S)-4-Amino-5-oxopentanoate + tRNA(Glu) + NADP+ (R04109, EC 1.2.1.70). Catalysed by glutamyl-tRNA reductase: GCE65_09500.
Step 3: (S)-4-Amino-5-oxopentanoate <=> 5-Aminolevulinate. 5-Aminolevulinate <=> (S)-4-Amino-5-oxopentanoate (R02272, EC 5.4.3.8). Catalysed by glutamate-1-semialdehyde 2,1-aminomutase: GCE65_09460.
Step 4: 5-Aminolevulinate <=> Porphobilinogen. 2 5-Aminolevulinate <=> Porphobilinogen + 2 H2O (R00036, EC 4.2.1.24). Catalysed by porphobilinogen synthase: hemB (GCE65_09465).
Step 5: Porphobilinogen <=> Hydroxymethylbilane. 4 Porphobilinogen + H2O <=> Hydroxymethylbilane + 4 Ammonia (R00084, EC 2.5.1.61). Catalysed by hydroxymethylbilane synthase: hemC (GCE65_09475).
Step 6: Hydroxymethylbilane <=> Uroporphyrinogen III. Reaction R03165. No gene is listed for this step.
Step 7: Uroporphyrinogen III <=> Coproporphyrinogen III. Uroporphyrinogen III <=> Coproporphyrinogen III + 4 CO2 (R03197, EC 4.1.1.37). Catalysed by uroporphyrinogen decarboxylase: hemE (GCE65_09495).
Step 8: Coproporphyrinogen III <=> Protoporphyrinogen IX. Reaction R03220 or R06895. No gene is listed for this step.
Step 9: Protoporphyrinogen IX <=> Protoporphyrin. Protoporphyrinogen IX + 3 Oxygen <=> Protoporphyrin + 3 Hydrogen peroxide (R03222, EC 1.3.3.4). Catalysed by protoporphyrinogen/coproporphyrinogen III oxidase: GCE65_09490. Alternatively: Protoporphyrinogen IX + 3 Quinone <=> Protoporphyrin + 3 Hydroquinone (R09489, EC 1.3.5.3). Catalysed by menaquinone-dependent protoporphyrinogen oxidase: GCE65_05760.
Step 10: Protoporphyrin <=> Heme. Protoporphyrin + Fe2+ <=> Heme + 2 H+ (R00310, EC 4.98.1.1). Catalysed by protoporphyrin/coproporphyrin ferrochelatase: GCE65_09480.

Reaction sequence 39:
Step 1: L-Aspartate <=> 4-Phospho-L-aspartate. Reaction R00480 (GCE65_01605), as in step 1 of reaction sequence 7.
Step 2: 4-Phospho-L-aspartate <=> L-Aspartate 4-semialdehyde. Reaction R02291 (GCE65_01610), as in step 2 of reaction sequence 7.
Step 3: L-Aspartate 4-semialdehyde <=> L-Homoserine. Reaction R01773 (GCE65_04735), as in step 3 of reaction sequence 12. Alternatively: Reaction R01775 (GCE65_04735), as in step 3 of reaction sequence 12.

Name of this pathway: Metabolic pathways - Pseudactinotalea sp. HY158
KEGG pathway psei01100
